A KEGG organism pathway
Organism: Acetobacter pasteurianus IFO 3283-07 (Prokaryotes > Bacteria > Alphaproteobacteria > Acetobacter) (part 7 of 7)
Projected from a reference pathway through KEGG orthologs, so not all of it need apply to this organism.

Further reactions:
- 3,4-Dihydroxymandelaldehyde <=> 3,4-Dihydroxyphenylethyleneglycol. 3,4-Dihydroxyphenylethyleneglycol + NAD+ <=> 3,4-Dihydroxymandelaldehyde + NADH + H+ (R04880, EC 1.1.1.1). Catalysed by S-(hydroxymethyl)glutathione dehydrogenase / alcohol dehydrogenase: APA07_12700; alcohol dehydrogenase, propanol-preferring: APA07_00250, APA07_08590.
- Creatinine <=> Creatine. Creatinine + H2O <=> Creatine (R01884, EC 3.5.2.10). Catalysed by creatinine amidohydrolase: APA07_00120.
- L-Glutamate 5-semialdehyde <=> L-Glutamate. L-Glutamate 5-semialdehyde + NAD+ + H2O <=> L-Glutamate + NADH + H+ (R00245, EC 1.2.1.88). Catalysed by RHH-type transcriptional regulator, proline utilization regulon repressor / proline dehydrogenase / delta 1-pyrroline-5-carboxylate dehydrogenase: APA07_07050.
- 3'-Phosphoadenylyl sulfate <=> Adenylyl sulfate. 3'-Phosphoadenylyl sulfate + H2O <=> Adenylyl sulfate + Orthophosphate (R00508, EC 3.1.3.7). Catalysed by 3'(2'), 5'-bisphosphate nucleotidase: APA07_07200.
- UDP-L-arabinose <=> UDP-L-arabinofuranose (R09009, EC 5.4.99.9). Catalysed by UDP-galactopyranose mutase: APA07_17590.
- sn-Glycerol 3-phosphate <=> Glycerone phosphate. sn-Glycerol 3-phosphate + NAD+ <=> Glycerone phosphate + NADH + H+ (R00842, EC 1.1.1.94). Catalysed by glycerol-3-phosphate dehydrogenase (NAD(P)+): APA07_04490.
- sn-Glycerol 3-phosphate <=> Glycerone phosphate. sn-Glycerol 3-phosphate + NADP+ <=> Glycerone phosphate + NADPH + H+ (R00844, EC 1.1.1.94). Catalysed by glycerol-3-phosphate dehydrogenase (NAD(P)+): APA07_04490.
- sn-Glycerol 3-phosphate <=> Glycerol. ATP + Glycerol <=> ADP + sn-Glycerol 3-phosphate (R00847, EC 2.7.1.30). Catalysed by glycerol kinase: APA07_12552.
- sn-Glycerol 3-phosphate <=> Glycerone phosphate. sn-Glycerol 3-phosphate + FAD <=> Glycerone phosphate + FADH2 (R00848, EC 1.1.5.3). Catalysed by glycerol-3-phosphate dehydrogenase: APA07_12570.
- sn-Glycerol 3-phosphate <=> 1-Acyl-sn-glycerol 3-phosphate. Acyl phosphate + sn-Glycerol 3-phosphate <=> 1-Acyl-sn-glycerol 3-phosphate + Orthophosphate (R12241, EC 2.3.1.275). Catalysed by acyl phosphate:glycerol-3-phosphate acyltransferase: APA07_07590.
- N-Acetyl-D-glucosamine 6-phosphate <=> D-Glucosamine 6-phosphate. N-Acetyl-D-glucosamine 6-phosphate + H2O <=> D-Glucosamine 6-phosphate + Acetate (R02059, EC 3.5.1.25). Catalysed by N-acetylglucosamine-6-phosphate deacetylase: APA07_00490.
- N-Acetyl-D-glucosamine 6-phosphate <=> N-Acetylmuramic acid 6-phosphate. (R)-Lactate + N-Acetyl-D-glucosamine 6-phosphate <=> N-Acetylmuramic acid 6-phosphate + H2O (R08555, EC 4.2.1.126). Catalysed by N-acetylmuramic acid 6-phosphate etherase: APA07_04290.
- 3-(Methylthio)propanoate <=> 1,2-Dihydroxy-5-(methylthio)pent-1-en-3-one. 1,2-Dihydroxy-5-(methylthio)pent-1-en-3-one + Oxygen <=> 3-(Methylthio)propanoate + Formate + CO (R07363, EC 1.13.11.53). Catalysed by 1,2-dihydroxy-3-keto-5-methylthiopentene dioxygenase: APA07_07350.
- Phytic acid <=> Inositol 1,2,3,5,6-pentakisphosphate. Phytic acid + H2O <=> Inositol 1,2,3,5,6-pentakisphosphate + Orthophosphate (R03372, EC 3.1.3.26). Catalysed by 4-phytase / acid phosphatase: APA07_03230.
- Globotriaosylceramide <=> Globoside. H2O + Globoside <=> N-Acetyl-D-galactosamine + Globotriaosylceramide (R05963, EC 3.2.1.52). Catalysed by hexosaminidase: APA07_04270.
- GM3 <=> GM2. GM2 + H2O <=> GM3 + N-Acetyl-D-galactosamine (R06004, EC 3.2.1.52). Catalysed by hexosaminidase: APA07_04270.
- Ethanolamine <=> Acetaldehyde. Ethanolamine <=> Acetaldehyde + Ammonia (R00749, EC 4.3.1.7). Catalysed by ethanolamine ammonia-lyase large subunit: APA07_01370; ethanolamine ammonia-lyase small subunit: APA07_01380.
- CDP-diacylglycerol <=> Phosphatidylglycerophosphate. CDP-diacylglycerol + sn-Glycerol 3-phosphate <=> CMP + Phosphatidylglycerophosphate (R01801, EC 2.7.8.5). Catalysed by CDP-diacylglycerol---glycerol-3-phosphate 3-phosphatidyltransferase: APA07_10860.
- Phosphatidylglycerophosphate <=> Phosphatidylglycerol. Phosphatidylglycerophosphate + H2O <=> Phosphatidylglycerol + Orthophosphate (R02029, EC 3.1.3.27). Catalysed by phosphatidylglycerophosphatase A: APA07_12100.
- Cardiolipin <=> Phosphatidylglycerol. 2 Phosphatidylglycerol <=> Cardiolipin + Glycerol (R07390, EC 2.7.8.-). Catalysed by cardiolipin synthase A/B: APA07_11980.
- D-Glucose 6-phosphate <=> D-Fructose 6-phosphate (R00771, EC 5.3.1.9). Catalysed by transaldolase / glucose-6-phosphate isomerase: APA07_23120.
- Lactosylceramide sulfate <=> Gangliotriaosylceramide-II3 sulfate. Gangliotriaosylceramide-II3 sulfate + H2O <=> Lactosylceramide sulfate + N-Acetyl-D-galactosamine (R12963, EC 3.2.1.52). Catalysed by hexosaminidase: APA07_04270.
- Glutathione <=> Cys-Gly. Glutathione + H2O <=> Cys-Gly + L-Glutamate (R00494, EC 3.4.19.13). Catalysed by gamma-glutamyltranspeptidase / glutathione hydrolase: APA07_00430, APA07_02770.
- Cys-Gly <=> Glycine + L-Cysteine. Cys-Gly + H2O <=> L-Cysteine + Glycine (R00899, EC 3.4.11.1). Catalysed by leucyl aminopeptidase: APA07_00970, APA07_07210.
- Glutathione <=> (5-L-Glutamyl)-L-amino acid. Glutathione + L-Amino acid <=> Cys-Gly + (5-L-Glutamyl)-L-amino acid (R01262, EC 2.3.2.2). Catalysed by gamma-glutamyltranspeptidase / glutathione hydrolase: APA07_00430, APA07_02770.
- Glutathione <=> R-S-Glutathione. RX + Glutathione <=> Halide + R-S-Glutathione (R03522, EC 2.5.1.18). Catalysed by glutathione S-transferase: APA07_10080, APA07_14780, APA07_25980, APA07_26620.
- R-S-Glutathione <=> R-S-Cysteinylglycine. R-S-Glutathione + H2O <=> R-S-Cysteinylglycine + L-Glutamate (R03916, EC 2.3.2.2). Catalysed by gamma-glutamyltranspeptidase / glutathione hydrolase: APA07_00430, APA07_02770.
- R-S-Cysteinylglycine <=> S-Substituted L-cysteine. R-S-Cysteinylglycine + H2O <=> S-Substituted L-cysteine + Glycine (R04951, EC 3.4.11.1). Catalysed by leucyl aminopeptidase: APA07_00970, APA07_07210.
- Glutathione disulfide <=> Glutathione. 2 Glutathione + NADP+ <=> Glutathione disulfide + NADPH + H+ (R00115, EC 1.8.1.7). Catalysed by glutathione reductase (NADPH): APA07_01050.
- Glutathione disulfide <=> Glutathione. Hydrogen peroxide + 2 Glutathione <=> Glutathione disulfide + 2 H2O (R00274, EC 1.11.1.9). Catalysed by glutathione peroxidase: APA07_16240.
- Nitroalkane <=> Nitrite. Ethylnitronate + Oxygen + Reduced FMN <=> Acetaldehyde + Nitrite + FMN + H2O (R00025, EC 1.13.12.16). Catalysed by nitronate monooxygenase: npd (APA07_15140).
- Peptide <=> L-Proline. Peptide + H2O <=> L-Proline + Peptide (R00135, EC 3.4.11.5). Catalysed by proline iminopeptidase: APA07_18310.
- L-Asparagine <=> L-Aspartate. L-Asparagine + H2O <=> L-Aspartate + Ammonia (R00485, EC 3.5.1.1). Catalysed by L-asparaginase: APA07_15480.
- Formamide <=> Ammonia. Formamide + H2O <=> Formate + Ammonia (R00524, EC 3.5.1.49). Catalysed by formamidase: APA07_01550.
- Nitrile <=> Ammonia. Nitrile + 2 H2O <=> Carboxylate + Ammonia (R00540, EC 3.5.5.1). Catalysed by nitrilase: APA07_41660.
- L-Asparagine <=> L-Aspartate. ATP + L-Aspartate + L-Glutamine + H2O <=> AMP + Diphosphate + L-Asparagine + L-Glutamate (R00578, EC 6.3.5.4). Catalysed by asparagine synthase (glutamine-hydrolysing): APA07_17360.
- ITP <=> IMP. ITP + H2O <=> IMP + Diphosphate (R00720, EC 3.6.1.66). Catalysed by XTP/dITP diphosphohydrolase: APA07_00620; nucleoside triphosphate diphosphatase: mazG.
- ITP <=> IDP. ATP + IDP <=> ADP + ITP (R00722, EC 2.7.4.6). Catalysed by nucleoside-diphosphate kinase: APA07_19610.
- Ethanol <=> Acetaldehyde. Ethanol + NADP+ <=> Acetaldehyde + NADPH + H+ (R00746, EC 1.1.1.2). Catalysed by alcohol dehydrogenase (NADP+): APA07_15620.
- Ethanol <=> Acetaldehyde. Ethanol + NAD+ <=> Acetaldehyde + NADH + H+ (R00754, EC 1.1.1.1). Catalysed by S-(hydroxymethyl)glutathione dehydrogenase / alcohol dehydrogenase: APA07_12700; alcohol dehydrogenase, propanol-preferring: APA07_00250, APA07_08590.
- 2-(alpha-Hydroxyethyl)thiamine diphosphate <=> Acetaldehyde. Acetaldehyde + Thiamin diphosphate <=> 2-(alpha-Hydroxyethyl)thiamine diphosphate (R00755, EC 4.1.1.1). Catalysed by pyruvate decarboxylase: APA07_23490.
- Mannitol <=> D-Fructose. Mannitol + NAD+ <=> D-Fructose + NADH + H+ (R00868, EC 1.1.1.67). Catalysed by mannitol 2-dehydrogenase: APA07_10290.
- Dolichyl phosphate D-mannose <=> GDP-mannose + Dolichyl phosphate. GDP-mannose + Dolichyl phosphate <=> GDP + Dolichyl phosphate D-mannose (R01009, EC 2.4.1.83). Catalysed by dolichol-phosphate mannosyltransferase: APA07_16880.
- ADP-ribose <=> D-Ribose 5-phosphate. ADP-ribose + H2O <=> AMP + D-Ribose 5-phosphate (R01054, EC 3.6.1.13, 3.6.1.-). Catalysed by ADP-ribose diphosphatase: APA07_26760.
- Acyl-[acyl-carrier protein] <=> trans-2,3-Dehydroacyl-[acyl-carrier protein]. Acyl-[acyl-carrier protein] + NADP+ <=> trans-2,3-Dehydroacyl-[acyl-carrier protein] + NADPH + H+ (R01404, EC 1.3.1.10). Catalysed by enoyl-[acyl-carrier protein] reductase I: APA07_11520.
- Cob(I)alamin <=> Cobamide coenzyme. ATP + Cob(I)alamin <=> Triphosphate + Cobamide coenzyme (R01492, EC 2.5.1.17). Catalysed by cob(I)alamin adenosyltransferase: APA07_07140; cob(I)alamin adenosyltransferase: cobOP.
- Butanoic acid <=> Butanoyl-CoA. Butanoyl-CoA + Acetate <=> Butanoic acid + Acetyl-CoA (R01179, EC 2.8.3.8). Catalysed by acetate CoA/acetoacetate CoA-transferase beta subunit: APA07_05690.
- Pyridoxal <=> Pyridoxamine. Pyridoxamine + H2O + Oxygen <=> Pyridoxal + Ammonia + Hydrogen peroxide (R01710, EC 1.4.3.5). Catalysed by pyridoxamine 5'-phosphate oxidase: APA07_11510.
- Pyridoxal <=> Pyridoxine. Pyridoxine + Oxygen <=> Pyridoxal + Hydrogen peroxide (R01711, EC 1.4.3.5). Catalysed by pyridoxamine 5'-phosphate oxidase: APA07_11510.
- (R)-S-Lactoylglutathione <=> (R)-Lactate. (R)-S-Lactoylglutathione + H2O <=> Glutathione + (R)-Lactate (R01736, EC 3.1.2.6). Catalysed by hydroxyacylglutathione hydrolase: APA07_07740, APA07_24160.
- O-Acetyl-L-homoserine <=> L-Homoserine. Acetyl-CoA + L-Homoserine <=> CoA + O-Acetyl-L-homoserine (R01776, EC 2.3.1.31). Catalysed by homoserine O-acetyltransferase/O-succinyltransferase: APA07_06370.
- Quinate <=> 3-Dehydroquinate. Quinate + PQQ <=> PQQH2 + 3-Dehydroquinate (R01873, EC 1.1.5.8). Catalysed by quinate dehydrogenase (quinone): APA07_21550.
- Imidazole-4-acetaldehyde <=> Imidazole-4-acetate. Imidazole-4-acetaldehyde + NAD+ + H2O <=> Imidazole-4-acetate + NADH + H+ (R04065, EC 1.2.1.3). Catalysed by aldehyde dehydrogenase (NAD+): APA07_20430.
- (S)-Lactaldehyde <=> (S)-Lactate. (S)-Lactaldehyde + NAD+ + H2O <=> (S)-Lactate + NADH + H+ (R01446, EC 1.2.1.22). Catalysed by lactaldehyde dehydrogenase / glycolaldehyde dehydrogenase: APA07_04640.
- Nicotinamide D-ribonucleotide <=> NAD+. NAD+ + H2O <=> AMP + Nicotinamide D-ribonucleotide (R00103, EC 3.6.1.9). Catalysed by nucleoside triphosphate diphosphatase: mazG.
- Nicotinamide D-ribonucleotide <=> NAD+. ATP + Nicotinamide D-ribonucleotide <=> Diphosphate + NAD+ (R00137, EC 2.7.7.18). Catalysed by nicotinate-nucleotide adenylyltransferase: APA07_03750.
- Nicotinamide D-ribonucleotide <=> Nicotinate D-ribonucleotide. Nicotinamide D-ribonucleotide + H2O <=> Nicotinate D-ribonucleotide + Ammonia (R02322, EC 3.5.1.42). Catalysed by nicotinamide-nucleotide amidase: APA07_12110.
- (R)-S-Lactoylglutathione <=> Methylglyoxal. (R)-S-Lactoylglutathione <=> Glutathione + Methylglyoxal (R02530, EC 4.4.1.5). Catalysed by lactoylglutathione lyase: APA07_06620, APA07_24670.
- beta-D-Fructose 6-phosphate <=> alpha-D-Glucose 6-phosphate. alpha-D-Glucose 6-phosphate <=> beta-D-Fructose 6-phosphate (R02740, EC 5.3.1.9). Catalysed by transaldolase / glucose-6-phosphate isomerase: APA07_23120.
- 3-Oxoacyl-[acyl-carrier protein] <=> (3R)-3-Hydroxyacyl-[acyl-carrier protein]. (3R)-3-Hydroxyacyl-[acyl-carrier protein] + NADP+ <=> 3-Oxoacyl-[acyl-carrier protein] + NADPH + H+ (R02767, EC 1.1.1.100). Catalysed by 3-oxoacyl-[acyl-carrier protein] reductase: APA07_03300, APA07_05720, APA07_11750, APA07_22030, APA07_41590.
- (3R)-3-Hydroxyacyl-[acyl-carrier protein] <=> trans-2,3-Dehydroacyl-[acyl-carrier protein]. (3R)-3-Hydroxyacyl-[acyl-carrier protein] <=> trans-2,3-Dehydroacyl-[acyl-carrier protein] + H2O (R10208, EC 4.2.1.59). Catalysed by 3-hydroxyacyl-[acyl-carrier-protein] dehydratase: fabZ.
- UDP-N-acetylmuramoyl-L-alanine <=> UDP-N-acetylmuramoyl-L-alanyl-D-glutamate. ATP + UDP-N-acetylmuramoyl-L-alanine + D-Glutamate <=> ADP + Orthophosphate + UDP-N-acetylmuramoyl-L-alanyl-D-glutamate (R02783, EC 6.3.2.9). Catalysed by UDP-N-acetylmuramoylalanine--D-glutamate ligase: APA07_18970.
- UDP-N-acetylmuramoyl-L-alanyl-gamma-D-glutamyl-L-lysine <=> UDPMurNAc(oyl-L-Ala-D-gamma-Glu-L-Lys-D-Ala-D-Ala). ATP + UDP-N-acetylmuramoyl-L-alanyl-gamma-D-glutamyl-L-lysine + D-Alanyl-D-alanine <=> ADP + Orthophosphate + UDPMurNAc(oyl-L-Ala-D-gamma-Glu-L-Lys-D-Ala-D-Ala) (R04573, EC 6.3.2.10). Catalysed by UDP-N-acetylmuramoyl-tripeptide--D-alanyl-D-alanine ligase: APA07_18950.
- UDPMurNAc(oyl-L-Ala-D-gamma-Glu-L-Lys-D-Ala-D-Ala) <=> MurAc(oyl-L-Ala-D-gamma-Glu-L-Lys-D-Ala-D-Ala)-diphospho-undecaprenol. UDPMurNAc(oyl-L-Ala-D-gamma-Glu-L-Lys-D-Ala-D-Ala) + di-trans,poly-cis-Undecaprenyl phosphate <=> UMP + MurAc(oyl-L-Ala-D-gamma-Glu-L-Lys-D-Ala-D-Ala)-diphospho-undecaprenol (R05629, EC 2.7.8.13). Catalysed by phospho-N-acetylmuramoyl-pentapeptide-transferase: APA07_18960.
- MurAc(oyl-L-Ala-D-gamma-Glu-L-Lys-D-Ala-D-Ala)-diphospho-undecaprenol <=> Undecaprenyl-diphospho-N-acetylmuramoyl-(N-acetylglucosamine)-L-alanyl-gamma-D-glutamyl-L-lysyl-D-alanyl-D-alanine. MurAc(oyl-L-Ala-D-gamma-Glu-L-Lys-D-Ala-D-Ala)-diphospho-undecaprenol + UDP-N-acetyl-alpha-D-glucosamine <=> Undecaprenyl-diphospho-N-acetylmuramoyl-(N-acetylglucosamine)-L-alanyl-gamma-D-glutamyl-L-lysyl-D-alanyl-D-alanine + UDP (R05662, EC 2.4.1.227). Catalysed by UDP-N-acetylglucosamine--N-acetylmuramyl-(pentapeptide) pyrophosphoryl-undecaprenol N-acetylglucosamine transferase: APA07_18990.
- XTP <=> Xanthosine 5'-phosphate. XTP + H2O <=> Xanthosine 5'-phosphate + Diphosphate (R02720, EC 3.6.1.66). Catalysed by XTP/dITP diphosphohydrolase: APA07_00620.
- Pantetheine <=> Pantetheine 4'-phosphate. ATP + Pantetheine <=> ADP + Pantetheine 4'-phosphate (R02971, EC 2.7.1.33). Catalysed by type III pantothenate kinase: baf.
- UDP-N-acetylmuramoyl-L-alanine <=> UDP-N-acetylmuramate. ATP + UDP-N-acetylmuramate + L-Alanine <=> ADP + Orthophosphate + UDP-N-acetylmuramoyl-L-alanine (R03193, EC 6.3.2.8). Catalysed by UDP-N-acetylmuramate--alanine ligase: APA07_19000.
- 4-Trimethylammoniobutanal <=> 4-Trimethylammoniobutanoate. 4-Trimethylammoniobutanal + NAD+ + H2O <=> 4-Trimethylammoniobutanoate + NADH + H+ (R03283, EC 1.2.1.3). Catalysed by aldehyde dehydrogenase (NAD+): APA07_20430.
- 2',3'-Cyclic AMP <=> 3'-AMP. 2',3'-Cyclic AMP + H2O <=> 3'-AMP (R03537, EC 3.1.4.16). Catalysed by 2',3'-cyclic-nucleotide 2'-phosphodiesterase: APA07_02550.
- 2',3'-Cyclic UMP <=> 3'-UMP. 2',3'-Cyclic UMP + H2O <=> 3'-UMP (R03538, EC 3.1.4.16). Catalysed by 2',3'-cyclic-nucleotide 2'-phosphodiesterase: APA07_02550.
- Carbamate <=> Carbamoyl phosphate. ATP + Carbamate <=> ADP + Carbamoyl phosphate (R01395, EC 6.3.5.5). Catalysed by carbamoyl-phosphate synthase large subunit: APA07_09870; carbamoyl-phosphate synthase small subunit: APA07_09880.
- L-Selenocysteine <=> L-Alanine + Hydrogen selenide. L-Selenocysteine + Reduced acceptor <=> Hydrogen selenide + L-Alanine + Acceptor (R03599, EC 4.4.1.16). Catalysed by cysteine desulfurase / selenocysteine lyase: sufS (APA07_16590).
- Phylloquinone <=> Phylloquinol. Phylloquinone + NADH + H+ <=> Phylloquinol + NAD+ (R03816, EC 1.6.5.2). Catalysed by NAD(P)H dehydrogenase (quinone): APA07_18620.
- Glutaminyl-tRNA <=> L-Glutamyl-tRNA(Gln). Glutaminyl-tRNA + L-Glutamate + Orthophosphate + ADP <=> L-Glutamyl-tRNA(Gln) + L-Glutamine + ATP + H2O (R03905, EC 6.3.5.7). Catalysed by aspartyl-tRNA(Asn)/glutamyl-tRNA(Gln) amidotransferase subunit A: APA07_12870, APA07_20770, APA07_25370; aspartyl-tRNA(Asn)/glutamyl-tRNA(Gln) amidotransferase subunit B: APA07_25380; aspartyl-tRNA(Asn)/glutamyl-tRNA(Gln) amidotransferase subunit C: APA07_25360.
- 2',3'-Cyclic CMP <=> 3'-CMP. 2',3'-Cyclic CMP + H2O <=> 3'-CMP (R03929, EC 3.1.4.16). Catalysed by 2',3'-cyclic-nucleotide 2'-phosphodiesterase: APA07_02550.
- Globoside <=> alpha-D-Galactosyl-(1->4)-beta-D-galactosyl-(1->4)-beta-D-glucosyl-(1<->1)-ceramide. alpha-D-Galactosyl-(1->4)-beta-D-galactosyl-(1->4)-beta-D-glucosyl-(1<->1)-ceramide + N-Acetyl-D-galactosamine <=> Globoside + H2O (R04184, EC 3.2.1.52). Catalysed by hexosaminidase: APA07_04270.
- O-1-Alk-1-enyl-2-acyl-sn-glycero-3-phosphoethanolamine <=> 1-Alkenyl-2-acylglycerol. O-1-Alk-1-enyl-2-acyl-sn-glycero-3-phosphoethanolamine + H2O <=> 1-Alkenyl-2-acylglycerol + Ethanolamine phosphate (R07381, EC 3.1.4.3). Catalysed by phospholipase C: APA07_15180.
- N-Acetyl-D-galactosaminyl-(N-acetylneuraminyl)-D-galactosyl-D-glucosylceramide <=> GM3. N-Acetyl-D-galactosaminyl-(N-acetylneuraminyl)-D-galactosyl-D-glucosylceramide + H2O <=> GM3 + N-Acetyl-D-galactosamine (R04586, EC 3.2.1.52). Catalysed by hexosaminidase: APA07_04270.
- 5-Hydroxyindoleacetaldehyde <=> 5-Hydroxyindoleacetate. 5-Hydroxyindoleacetaldehyde + NAD+ + H2O <=> 5-Hydroxyindoleacetate + H+ + NADH (R04903, EC 1.2.1.3). Catalysed by aldehyde dehydrogenase (NAD+): APA07_20430.
- 5-Hydroxykynurenamine <=> 5-Hydroxykynurenine. 5-Hydroxykynurenamine + CO2 <=> 5-Hydroxykynurenine (R04909, EC 4.1.1.28). Catalysed by aromatic-L-amino-acid/L-tryptophan decarboxylase: APA07_11090.
- L-Selenocystathionine <=> Selenohomocysteine. L-Selenocystathionine + H2O <=> Selenohomocysteine + Ammonia + Pyruvate (R04941, EC 4.4.1.13). Catalysed by cysteine-S-conjugate beta-lyase: APA07_11930.
- Selenohomocysteine <=> L-Selenomethionine. Selenohomocysteine + 5-Methyltetrahydropteroyltri-L-glutamate <=> L-Selenomethionine + Tetrahydropteroyltri-L-glutamate (R09365, EC 2.1.1.13, 2.1.1.14). Catalysed by 5-methyltetrahydrofolate--homocysteine methyltransferase: APA07_24490; 5-methyltetrahydropteroyltriglutamate--homocysteine methyltransferase: APA07_42270.
- L-Selenomethionine <=> Selenomethionyl-tRNA(Met). ATP + L-Selenomethionine + tRNA(Met) <=> AMP + Diphosphate + Selenomethionyl-tRNA(Met) (R04773, EC 6.1.1.10). Catalysed by methionyl-tRNA synthetase: APA07_11470.
- GA2 <=> Lactosylceramide. GA2 + H2O <=> Lactosylceramide + N-Acetyl-D-galactosamine (R03492, EC 3.2.1.52). Catalysed by hexosaminidase: APA07_04270.
- 2',3'-Cyclic GMP <=> Guanosine 3'-phosphate. 2',3'-Cyclic GMP + H2O <=> Guanosine 3'-phosphate (R05135, EC 3.1.4.16). Catalysed by 2',3'-cyclic-nucleotide 2'-phosphodiesterase: APA07_02550.
- Ethanol <=> Acetaldehyde. Ethanol + 2 Ferricytochrome c <=> 2 Ferrocytochrome c + Acetaldehyde + 2 H+ (R05198, EC 1.1.2.8). Catalysed by alcohol dehydrogenase (cytochrome c): APA07_22100.
- trans-3-Chloroacrylic acid <=> trans-3-Chloroallyl aldehyde. trans-3-Chloroallyl aldehyde + H2O <=> trans-3-Chloroacrylic acid + 2 H+ (R05237, EC 1.2.1.3). Catalysed by aldehyde dehydrogenase (NAD+): APA07_20430.
- trans-3-Chloroallyl aldehyde <=> trans-3-Chloro-2-propene-1-ol. trans-3-Chloro-2-propene-1-ol + NAD+ <=> trans-3-Chloroallyl aldehyde + NADH + H+ (R05233, EC 1.1.1.1). Catalysed by S-(hydroxymethyl)glutathione dehydrogenase / alcohol dehydrogenase: APA07_12700; alcohol dehydrogenase, propanol-preferring: APA07_00250, APA07_08590.
- cis-3-Chloroacrylic acid <=> cis-3-Chloroallyl aldehyde. cis-3-Chloroallyl aldehyde + H2O <=> cis-3-Chloroacrylic acid + 2 H+ (R05238, EC 1.2.1.3). Catalysed by aldehyde dehydrogenase (NAD+): APA07_20430.
- cis-3-Chloroallyl aldehyde <=> cis-3-Chloro-2-propene-1-ol. cis-3-Chloro-2-propene-1-ol + NAD+ <=> cis-3-Chloroallyl aldehyde + NADH + H+ (R05234, EC 1.1.1.1). Catalysed by S-(hydroxymethyl)glutathione dehydrogenase / alcohol dehydrogenase: APA07_12700; alcohol dehydrogenase, propanol-preferring: APA07_00250, APA07_08590.
- Chloroacetic acid <=> Chloroacetaldehyde. Chloroacetaldehyde + NAD+ + H2O <=> Chloroacetic acid + NADH + H+ (R05286, EC 1.2.1.3). Catalysed by aldehyde dehydrogenase (NAD+): APA07_20430.
- Chloroacetaldehyde <=> 2-Chloroethanol. 2-Chloroethanol + 2 Ferricytochrome c <=> Chloroacetaldehyde + 2 Ferrocytochrome c + 2 H+ (R05285, EC 1.1.2.8). Catalysed by alcohol dehydrogenase (cytochrome c): APA07_22100.
- cis-2-Chloro-4-carboxymethylenebut-2-en-1,4-olide <=> 2-Chloromaleylacetate. cis-2-Chloro-4-carboxymethylenebut-2-en-1,4-olide + H2O <=> 2-Chloromaleylacetate (R05511, EC 3.1.1.45). Catalysed by carboxymethylenebutenolidase: APA07_17850.
- Cobalt-precorrin 3 <=> Cobalt-precorrin 4. Cobalt-precorrin 3 + S-Adenosyl-L-methionine <=> Cobalt-precorrin 4 + S-Adenosyl-L-homocysteine (R05809, EC 2.1.1.131). Catalysed by precorrin-3B C17-methyltransferase / cobalt-factor III methyltransferase: APA07_14530.
- L-Allothreonine <=> Glycine. L-Allothreonine <=> Glycine + Acetaldehyde (R06171, EC 4.1.2.48). Catalysed by threonine aldolase: APA07_03700.
- 4-Fluoromuconolactone <=> 2-Maleylacetate. 4-Fluoromuconolactone + H2O <=> 2-Maleylacetate + Hydrofluoric acid (R08121, EC 3.1.1.45). Catalysed by carboxymethylenebutenolidase: APA07_17850.
- Ethanol <=> Acetaldehyde. Ethanol + Ubiquinone <=> Acetaldehyde + Ubiquinol (R09479, EC 1.1.5.5). Catalysed by alcohol dehydrogenase (quinone), dehydrogenase subunit: APA07_00870; alcohol dehydrogenase (quinone), cytochrome c subunit: APA07_00860.
- L-Allothreonine <=> L-2-Amino-3-oxobutanoic acid. L-Allothreonine + NADP+ <=> L-2-Amino-3-oxobutanoic acid + NADPH + H+ (R10851, EC 1.1.1.381). Catalysed by 3-hydroxy acid dehydrogenase / malonic semialdehyde reductase: APA07_05540.
- (S)-2-Aminobutanoate <=> 2-Oxobutanoate. (S)-2-Aminobutanoate + 2-Oxoglutarate <=> 2-Oxobutanoate + L-Glutamate (R10991, EC 2.6.1.42). Catalysed by branched-chain amino acid aminotransferase: APA07_19460, APA07_21420.
- (S)-2-Aminobutanoate <=> gamma-L-Glutamyl-L-2-aminobutyrate. ATP + L-Glutamate + (S)-2-Aminobutanoate <=> ADP + Orthophosphate + gamma-L-Glutamyl-L-2-aminobutyrate (R10993, EC 6.3.2.2). Catalysed by glutamate---cysteine ligase: APA07_17270.
- gamma-L-Glutamyl-L-2-aminobutyrate <=> Ophthalmate. ATP + gamma-L-Glutamyl-L-2-aminobutyrate + Glycine <=> ADP + Orthophosphate + Ophthalmate (R10994, EC 6.3.2.3). Catalysed by glutathione synthase: APA07_16860.
- Oxamate <=> Oxalate. Oxamate + H2O <=> Oxalate + Ammonia (R11617, EC 3.5.1.126). Catalysed by oxamate amidohydrolase: APA07_12980.
- H. pylori KDO2-lipid IVA <=> Stearoyl-KDO2-lipid IVA. Octadecanoyl-[acyl-carrier protein] + H. pylori KDO2-lipid IVA <=> Stearoyl-KDO2-lipid IVA + Acyl-carrier protein (R12193, EC 2.3.1.-). Catalysed by Kdo2-lipid IVA lauroyltransferase/acyltransferase: APA07_11690.
- Acyl-[acyl-carrier protein] <=> Acyl phosphate. Acyl-[acyl-carrier protein] + Orthophosphate <=> Acyl phosphate + Acyl-carrier protein (R12240, EC 2.3.1.274). Catalysed by phosphate acyltransferase: plsX (APA07_17010).
- Acyl-[acyl-carrier protein] + Malonyl-[acyl-carrier protein] <=> 3-Oxoacyl-[acyl-carrier protein] + CO2 + Acyl-carrier protein (R02768, EC 2.3.1.179). Catalysed by 3-oxoacyl-[acyl-carrier-protein] synthase II: APA07_11730.

Other genes on the map:
- APA07_08070: ubiquinol-cytochrome c reductase cytochrome b [K00410, K00412]
- APA07_18590: ubiquinol-cytochrome c reductase cytochrome b [K00410, K00412]
- APA07_18610: ubiquinol-cytochrome c reductase iron-sulfur subunit [K00411; EC 7.1.1.8]
- APA07_08080: ubiquinol-cytochrome c reductase cytochrome c1 [K00413]
- APA07_18600: ubiquinol-cytochrome c reductase cytochrome c1 [K00413]
- APA07_24620: ATP synthase F0 A chain [K02108]
- APA07_24590: ATP synthase F0 B' chain [K02109]
- APA07_24600: ATP synthase F0 B' chain [K02109]
- APA07_01180: ATP synthase F1 alpha subunit [K02111; EC 7.1.2.2, 7.2.2.1]
- APA07_01200: ATP synthase F1 beta subunit [K02112; EC 7.1.2.2, 7.2.2.1]
- APA07_01170: ATP synthase F1 delta subunit [K02113]
- APA07_01210: ATP synthase F1 epsilon subunit [K02114]
- APA07_01190: ATP synthase F1 gamma subunit [K02115]
- APA07_24610: ATP synthase F0 C chain [K02128]
- APA07_16830: cytochrome c oxidase subunit 1 [K02274; EC 7.1.1.9]
- APA07_00920: cytochrome o ubiquinol oxidase subunit III [K02299]
- APA07_00930: cytochrome o ubiquinol oxidase subunit IV [K02300]
- APA07_17340: lipopolysaccharide (LPS) heptosyltransferase [K02849; EC 2.4.99.25]
- ftsI (APA07_18930): cell division transpeptidase protein FtsI [K03587; EC 3.4.16.4]
- APA07_05990: NADH dehydrogenase [K03885; EC 1.6.5.9]
- APA07_20530: NADH dehydrogenase [K03885; EC 1.6.5.9]
- APA07_00650: penicillin-binding protein 1A [K05366; EC 2.4.99.28, 3.4.16.4]
- ftsI (APA07_00730): cell division transpeptidase protein FtsI [K05515; EC 3.4.16.4]
- APA07_11440: D-alanyl-D-alanine serine-type carboxypeptidase [K07258; EC 3.4.16.4]
- APA07_11890: cytochrome c [K08738]

The pathway described above: Metabolic pathways - Acetobacter pasteurianus IFO 3283-07
KEGG pathway apu01100

Modules complete in this genome:
- Valine/isoleucine biosynthesis, pyruvate => valine / 2-oxobutanoate => isoleucine (M00019)
- Serine biosynthesis, glycerate-3P => serine (M00020)
- Cysteine biosynthesis, serine => cysteine (M00021)
- Shikimate pathway, phosphoenolpyruvate + erythrose-4P => chorismate (M00022)
- Tryptophan biosynthesis, chorismate => tryptophan (M00023)
- Histidine biosynthesis, PRPP => histidine (M00026)
- Ornithine biosynthesis, glutamate => ornithine (M00028)
- Pyrimidine degradation, uracil => beta-alanine, thymine => 3-aminoisobutanoate (M00046)
- De novo purine biosynthesis, PRPP + glutamine => IMP (M00048)
- Adenine ribonucleotide biosynthesis, IMP => ADP,ATP (M00049)
- Guanine ribonucleotide biosynthesis, IMP => GDP,GTP (M00050)
- Pyrimidine ribonucleotide biosynthesis, UMP => UDP/UTP,CDP/CTP (M00052)
- Deoxyribonucleotide biosynthesis, ADP/GDP/CDP/UDP => dATP/dGTP/dCTP/dUTP (M00053)
- NADH:quinone oxidoreductase, prokaryotes (M00144)
- Succinate dehydrogenase, prokaryotes (M00149)
- Citrate cycle, first carbon oxidation, oxaloacetate => 2-oxoglutarate (M00010)
- Citrate cycle, second carbon oxidation, 2-oxoglutarate => oxaloacetate (M00011)
- Glycolysis, core module involving three-carbon compounds (M00002)
- Pentose phosphate pathway (Pentose phosphate cycle) (M00004)
- PRPP biosynthesis, ribose-5P => PRPP (M00005)
- Pentose phosphate pathway, oxidative phase, glucose-6P => ribulose-5P (M00006)
- Glutathione biosynthesis, glutamate => glutathione (M00118)
- Pentose phosphate pathway, non-oxidative phase, fructose-6P => ribose-5P (M00007)
- Citrate cycle (TCA cycle, Krebs cycle) (M00009)
- Proline biosynthesis, glutamate => proline (M00015)
- Lysine biosynthesis, succinyl-DAP pathway, aspartate => lysine (M00016)
- Threonine biosynthesis, aspartate => homoserine => threonine (M00018)
- Coenzyme A biosynthesis, pantothenate => CoA (M00120)
- Cobalamin biosynthesis, cobyrinate a,c-diamide => cobalamin (M00122)
- Biotin biosynthesis, pimeloyl-ACP/CoA => biotin (M00123)
- Assimilatory sulfate reduction, sulfate => H2S (M00176)
- Cytochrome bc1 complex respiratory unit (M00151)
- Glycine cleavage system (M00621)
- Cytochrome o ubiquinol oxidase (M00417)
- Nicotinate degradation, nicotinate => fumarate (M00622)
- Isoleucine biosynthesis, threonine => 2-oxobutanoate => isoleucine (M00570)
- Pimeloyl-ACP biosynthesis, BioC-BioH pathway, malonyl-ACP => pimeloyl-ACP (M00572)
- Phosphate acetyltransferase-acetate kinase pathway, acetyl-CoA => acetate (M00579)
- Leucine biosynthesis, 2-oxoisovalerate => 2-oxoisocaproate (M00432)
- Fatty acid biosynthesis, initiation (M00082)
- Fatty acid biosynthesis, elongation (M00083)
- Pyruvate oxidation, pyruvate => acetyl-CoA (M00307)
- Phosphatidylcholine (PC) biosynthesis, PE => PC (M00091)
- Phosphatidylethanolamine (PE) biosynthesis, PA => PS => PE (M00093)
- CAM (Crassulacean acid metabolism), light (M00169)
- Arginine biosynthesis, ornithine => arginine (M00844)
- dTDP-L-Rha biosynthesis, Glc-1P => dTDP-L-Rha (M00793)
- Lipoic acid biosynthesis, plants and bacteria, octanoyl-ACP => dihydrolipoyl-E2/H (M00881)
- Molybdenum cofactor biosynthesis, GTP => molybdenum cofactor (M00880)
- Pyrimidine deoxyribonucleotide biosynthesis, UDP => dTTP (M00938)
- Proline degradation, proline => glutamate (M00970)
- Guanine ribonucleotide degradation, GMP => Urate (M00959)
- UDP-GlcNAc biosynthesis, prokaryotes, Fru-6P => UDP-GlcNAc (M00909)
- UDP-MurNAc biosynthesis, Fru-6P => UDP-MurNAc (M00995)
- PreQ1 biosynthesis, GTP => 7-Aminomethyl-7-deazaguanine (M00988)
- UDP-GlcA/GalA biosynthesis, UDP-Glc => UDP-GlcA => UDP-GalA (M00999)
- UDP-Galf biosynthesis, UDP-Glc => UDP-Galf (M01004)
- Methylcitrate cycle (M00982)
- GDP-Man biosynthesis, Fru-6P => GDP-Man (M01000)

Related pathways:
- Glycolysis / Gluconeogenesis; Citrate cycle (TCA cycle); Pentose phosphate pathway; Pentose and glucuronate interconversions; Fructose and mannose metabolism; Galactose metabolism; Ascorbate and aldarate metabolism; Fatty acid biosynthesis; Fatty acid degradation; Mycolic acid biosynthesis; Ubiquinone and other terpenoid-quinone biosynthesis; Oxidative phosphorylation; Arginine biosynthesis; Purine metabolism; Pyrimidine metabolism; Alanine, aspartate and glutamate metabolism; Glycine, serine and threonine metabolism; Monobactam biosynthesis; Cysteine and methionine metabolism; Valine, leucine and isoleucine degradation; Valine, leucine and isoleucine biosynthesis; Lysine biosynthesis; Lysine degradation; Arginine and proline metabolism; Carbapenem biosynthesis; Histidine metabolism; Tyrosine metabolism; Phenylalanine metabolism; Chlorocyclohexane and chlorobenzene degradation; Fluorobenzoate degradation; Tryptophan metabolism; Phenylalanine, tyrosine and tryptophan biosynthesis; Novobiocin biosynthesis; beta-Alanine metabolism; Taurine and hypotaurine metabolism; Selenocompound metabolism; Cyanoamino acid metabolism; D-Amino acid metabolism; Glutathione metabolism; Starch and sucrose metabolism; Other glycan degradation; Amino sugar and nucleotide sugar metabolism; Streptomycin biosynthesis; Polyketide sugar unit biosynthesis; Acarbose and validamycin biosynthesis; Lipopolysaccharide biosynthesis; Biosynthesis of various nucleotide sugars; Exopolysaccharide biosynthesis; Peptidoglycan biosynthesis; Teichoic acid biosynthesis; Glycerolipid metabolism; Inositol phosphate metabolism; Glycerophospholipid metabolism; Arabinogalactan biosynthesis - Mycobacterium; Sphingolipid metabolism; Pyruvate metabolism; Toluene degradation; Chloroalkane and chloroalkene degradation; Naphthalene degradation; Aminobenzoate degradation; Glyoxylate and dicarboxylate metabolism; Nitrotoluene degradation; Propanoate metabolism; Styrene degradation; Butanoate metabolism; C5-Branched dibasic acid metabolism; One carbon pool by folate; Methane metabolism; Carbon fixation by Calvin cycle; Other carbon fixation pathways; Thiamine metabolism; Riboflavin metabolism; Vitamin B6 metabolism; Nicotinate and nicotinamide metabolism; Pantothenate and CoA biosynthesis; Biotin metabolism; Lipoic acid metabolism; Folate biosynthesis; Atrazine degradation; Porphyrin metabolism; Terpenoid backbone biosynthesis; Carotenoid biosynthesis; Sesquiterpenoid and triterpenoid biosynthesis; Nitrogen metabolism; Sulfur metabolism; Biosynthesis of various plant secondary metabolites; Biosynthesis of unsaturated fatty acids
